Arginine and proline metabolism in Acinetobacter baumannii strain 470.1765
Subsystem of iCN718 strain model 470.1765, a genome-scale metabolic model of Acinetobacter baumannii strain 470.1765. It holds 18 reactions and 13 genes.

1. Arginine succinyltransferase, EC 2.3.1.109
   L-Arginine + Succinyl-CoA => Coenzyme A + H+ + N2-Succinyl-L-arginine  (cytosol)
   Genes: ABAYE0353

2. Succinylarginine dihydrolase, EC 3.5.3.23
   2 H2O + 2 H+ + N2-Succinyl-L-arginine => CO2 + 2 Ammonium + N2-Succinyl-L-ornithine  (cytosol)
   Genes: ABAYE0355

3. Succinylornithine transaminase, EC 2.6.1.81
   2-Oxoglutarate + N2-Succinyl-L-ornithine => L-Glutamate + N2-Succinyl-L-glutamate 5-semialdehyde  (cytosol)
   Genes: ABAYE0352

4. P5CCD
   L-Glutamate + H+ + Nicotinamide adenine dinucleotide - reduced => L-Glutamate 5-semialdehyde + Nicotinamide adenine dinucleotide + Phosphate  (cytosol)
   Genes: putA [ABAYE2108]

5. Succinylglutamic semialdehyde dehydrogenase, EC 1.2.1.71
   H2O + Nicotinamide adenine dinucleotide + N2-Succinyl-L-glutamate 5-semialdehyde => 2 H+ + Nicotinamide adenine dinucleotide - reduced + N2-Succinyl-L-glutamate  (cytosol)
   Genes: ABAYE0354

6. Succinylglutamate desuccinylase, EC 3.5.1.96
   H2O + N2-Succinyl-L-glutamate => L-Glutamate + Succinate  (cytosol)
   Genes: ABAYE0356

7. Arginyl-tRNA synthetase, EC 6.1.1.19
   L-Arginine + ATP C10H12N5O13P3 + TRNA(Arg) <=> AMP C10H12N5O7P + L-Arginyl-tRNA(Arg) + Diphosphate  (cytosol)
   Genes: ABAYE3732

8. Proline dehydrogenase, EC 1.5.-.-, 1.5.99.8
   Flavin adenine dinucleotide oxidized + L-Proline => 1-Pyrroline-5-carboxylate + Flavin adenine dinucleotide reduced + H+  (cytosol)
   Genes: putA [ABAYE2108]

9. 1-pyrroline-5-carboxylate dehydrogenase, EC 1.2.1.88, 1.5.1.12
   1-Pyrroline-5-carboxylate + 2 H2O + Nicotinamide adenine dinucleotide => L-Glutamate + H+ + Nicotinamide adenine dinucleotide - reduced  (cytosol)
   Genes: putA [ABAYE2108]

10. Prolyl-tRNA synthetase, EC 6.1.1.15
   ATP C10H12N5O13P3 + L-Proline + TRNA(Pro) => AMP C10H12N5O7P + Diphosphate + L-Prolyl-tRNA(Pro)  (cytosol)
   Genes: ABAYE0663

11. L-1-pyrroline-3-hydroxy-5-carboxylate dehydrogenase, EC 1.2.1.88, 1.5.1, 1.5.1.12
   L 1 Pyrroline 3 hydroxy 5 carboxylate C5H6NO3 + 2 H2O + Nicotinamide adenine dinucleotide => L erythro 4 Hydroxyglutamate C5H8NO5 + H+ + Nicotinamide adenine dinucleotide - reduced  (cytosol)
   Genes: putA [ABAYE2108]

12. L erythro 4 Hydroxyglutamate2 oxoglutarate aminotransferase, EC 2.6.1.23
   2-Oxoglutarate + L erythro 4 Hydroxyglutamate C5H8NO5 => 4 Hydroxy 2 oxoglutarate C5H4O6 + L-Glutamate  (cytosol)
   Genes: ABAYE0951

13. P5CDEG
   L erythro 4 Hydroxyglutamate C5H8NO5 + Nicotinamide adenine dinucleotide <=> L 4 Hydroxyglutamate semialdehyde + Nicotinamide adenine dinucleotide - reduced  (cytosol)
   Genes: putA [ABAYE2108]

14. PY5CCR
   L 1 Pyrroline 3 hydroxy 5 carboxylate C5H6NO3 + Nicotinamide adenine dinucleotide - reduced => Trans 4 Hydroxy L proline + Nicotinamide adenine dinucleotide  (cytosol)
   Genes: ABAYE2533 or ABAYE3151

15. PY5CCR2
   L 1 Pyrroline 3 hydroxy 5 carboxylate C5H6NO3 + Nicotinamide adenine dinucleotide phosphate - reduced => Trans 4 Hydroxy L proline + Nicotinamide adenine dinucleotide phosphate  (cytosol)
   Genes: ABAYE2533 or ABAYE3151

16. PY5CDHE
   L 1 Pyrroline 3 hydroxy 5 carboxylate C5H6NO3 + 2 H2O + Nicotinamide adenine dinucleotide phosphate => L erythro 4 Hydroxyglutamate C5H8NO5 + H+ + Nicotinamide adenine dinucleotide phosphate - reduced  (cytosol)
   Genes: putA [ABAYE2108]

17. CADH
   Creatinine + H2O <=> Sarcosine + Urea CH4N2O  (cytosol)
   Genes: p3ABAYE0029

18. PROR
   L-Proline <=> D-Proline  (cytosol)
   Genes: ABAYE2385

Genes: ABAYE0353, ABAYE3732, putA, ABAYE0663, ABAYE0951, ABAYE0354, ABAYE0352, ABAYE0356, ABAYE0355, ABAYE2533, ABAYE3151, p3ABAYE0029, ABAYE2385